Organism: Filifactor alocis ATCC 35896
Category: Metabolite Pathway / Metabolic
Propagated by homology from SMP0000842

Description
Escherichia coli can utilize D-mannose for its sole carbon and energy source. Alpha-D-mannose is introduced into the cytoplasm through a mannose PTS permease. A phosphotransferase system (PTS) takes up mannose producing D-mannose-6-phosphate which is then converted to D-fructose-6-phosphate via an isomerase. D-fructose-6-phosphate is an intermediate of glycolysis and can enter the pathways of metabolism. The first two enzymes in the pathway catalyze isomerizations that interconvert phosphorylated aldohexoses (β-D-glucose-6-phosphate, D-mannose-6-phosphate) and phosphorylated ketohexoses (D-fructose-6-phosphate). The reaction catalyzed by mannose-6-phosphate isomerase that produces D-mannose-6-phosphate is the first committed step in the biosynthesis of the activated mannose donor GDP-α-D-mannose. D-mannose-6-phosphate is then converted to GDP-D-mannose by the interaction of phosphomannomutase and mannose-1-phosphate guanylyltransferase. GDP-D-mannose produces GDP-L-fucose beginning with the dehydration to GDP-4-dehydro-6-deoxy-D-mannose. GDP-fucose is synthesized by a two step epimerase and reductase of GDP-4-dehydro-6-deoxy-D-mannose. L-fucose then enters the colanic acid building blocks biosynthesis pathway.

Pathway: Mannose Metabolism (SMP0403777)